# Pentose phosphate pathway - Paenarthrobacter sp. NyZ202
KEGG pathway pany00030
Organism: Paenarthrobacter sp. NyZ202 (Prokaryotes > Bacteria > Actinomycetota > Paenarthrobacter)
Projected from a reference pathway through KEGG orthologs, so not all of it need apply to this organism.
Only part of this genome's gene assignments is listed here.
Class: Metabolism > Carbohydrate metabolism

Pentose phosphate pathway, oxidative phase, glucose-6P => ribulose-5P (module M00006, complete in this genome)
(1) beta-D-Glucose 6-phosphate => D-Glucono-1,5-lactone 6-phosphate. beta-D-Glucose 6-phosphate + NADP+ <=> D-Glucono-1,5-lactone 6-phosphate + NADPH + H+ (R02736, EC 1.1.1.363, 1.1.1.49). Catalysed by glucose-6-phosphate 1-dehydrogenase: zwf (ACPFL9_10845). Alternatively: beta-D-Glucose 6-phosphate + NAD+ <=> D-Glucono-1,5-lactone 6-phosphate + NADH + H+ (R10907, EC 1.1.1.363). Catalysed by glucose-6-phosphate 1-dehydrogenase: zwf.
(2) D-Glucono-1,5-lactone 6-phosphate => 6-Phospho-D-gluconate. D-Glucono-1,5-lactone 6-phosphate + H2O <=> 6-Phospho-D-gluconate (R02035, EC 3.1.1.31). Catalysed by 6-phosphogluconolactonase: pgl (ACPFL9_10835); 6-phosphogluconolactonase: ACPFL9_01450.
(3) 6-Phospho-D-gluconate => D-Ribulose 5-phosphate. 6-Phospho-D-gluconate + NADP+ <=> D-Ribulose 5-phosphate + CO2 + NADPH + H+ (R01528, EC 1.1.1.44). Catalysed by 6-phosphogluconate dehydrogenase: gnd (ACPFL9_00015), gndA (ACPFL9_12395). Alternatively: 6-Phospho-D-gluconate + NAD+ <=> D-Ribulose 5-phosphate + CO2 + NADH + H+ (R10221, EC 1.1.1.343). Catalysed by 6-phosphogluconate dehydrogenase: gnd, gndA.

Pentose phosphate pathway, non-oxidative phase, fructose-6P => ribose-5P (module M00007, complete in this genome)
(1) D-Fructose 6-phosphate + D-Glyceraldehyde 3-phosphate <=> D-Erythrose 4-phosphate + D-Xylulose 5-phosphate. Reaction R01067.
(2) D-Erythrose 4-phosphate + D-Fructose 6-phosphate <=> Sedoheptulose 7-phosphate + D-Glyceraldehyde 3-phosphate. Sedoheptulose 7-phosphate + D-Glyceraldehyde 3-phosphate <=> D-Erythrose 4-phosphate + D-Fructose 6-phosphate (R08575, EC 2.2.1.2). Catalysed by transaldolase: tal (ACPFL9_10855).
(3) Sedoheptulose 7-phosphate + D-Glyceraldehyde 3-phosphate <=> D-Ribose 5-phosphate + D-Xylulose 5-phosphate. Reaction R01641.
(4) D-Xylulose 5-phosphate <=> D-Ribulose 5-phosphate. D-Ribulose 5-phosphate <=> D-Xylulose 5-phosphate (R01529, EC 5.1.3.1). Catalysed by ribulose-phosphate 3-epimerase: rpe (ACPFL9_08985).
(5) D-Ribulose 5-phosphate <=> D-Ribose 5-phosphate. D-Ribose 5-phosphate <=> D-Ribulose 5-phosphate (R01056, EC 5.3.1.6). Catalysed by ribose 5-phosphate isomerase B: ACPFL9_09350.

Formaldehyde assimilation, ribulose monophosphate pathway (module M00345, complete in this genome)
(1) D-Ribulose 5-phosphate + Formaldehyde <=> D-arabino-Hex-3-ulose 6-phosphate (R05338, EC 4.1.2.43). Catalysed by 3-hexulose-6-phosphate synthase: hxlA (ACPFL9_02515).
(2) D-arabino-Hex-3-ulose 6-phosphate <=> D-Fructose 6-phosphate (R05339, EC 5.3.1.27). Catalysed by 6-phospho-3-hexuloisomerase: hxlB (ACPFL9_02510).
(3) D-Fructose 6-phosphate => D-Fructose 1,6-bisphosphate. Reaction R00756.
(4) D-Fructose 1,6-bisphosphate <=> D-Glyceraldehyde 3-phosphate. Reaction R01068.

Further reactions
* 2-Dehydro-3-deoxy-6-phospho-D-gluconate <=> D-Glyceraldehyde 3-phosphate + Pyruvate (R05605, EC 4.1.2.14). Catalysed by 2-dehydro-3-deoxyphosphogluconate aldolase / (4S)-4-hydroxy-2-oxoglutarate aldolase: eda (ACPFL9_17990).
* D-Fructose 1,6-bisphosphate => D-Fructose 6-phosphate. D-Fructose 1,6-bisphosphate + H2O <=> D-Fructose 6-phosphate + Orthophosphate (R00762, EC 3.1.3.11). Catalysed by fructose-1,6-bisphosphatase II: glpX (ACPFL9_06525).
* alpha-D-Ribose 1-phosphate <=> D-Ribose 5-phosphate (R01057, EC 5.4.2.2). Catalysed by phosphoglucomutase: pgm (ACPFL9_00455).
* 2-Deoxy-D-ribose 5-phosphate <=> D-Glyceraldehyde 3-phosphate. 2-Deoxy-D-ribose 5-phosphate <=> D-Glyceraldehyde 3-phosphate + Acetaldehyde (R01066, EC 4.1.2.4). Catalysed by deoxyribose-phosphate aldolase: deoC (ACPFL9_06805).

Modules complete in this genome
* Formaldehyde assimilation, ribulose monophosphate pathway (M00345)
* Pentose phosphate pathway, oxidative phase, glucose-6P => ribulose-5P (M00006)
* Pentose phosphate pathway, non-oxidative phase, fructose-6P => ribose-5P (M00007)
